A KEGG organism pathway
Organism: Mycolicibacterium duvalii (Prokaryotes > Bacteria > Actinomycetota > Mycolicibacterium)
Derived from the reference map by orthology, which does not show that the pathway is active here.
Only part of this genome's gene assignments is listed here.

Reaction sequence 1:
(1) Pyruvate => (S)-2-Acetolactate. (S)-2-Acetolactate + CO2 <=> 2 Pyruvate (R00226, EC 2.2.1.6). Catalysed by acetolactate synthase I/II/III large subunit: ilvB (MDUV_24020); acetolactate synthase I/III small subunit: ilvH (MDUV_24010).
(2) (S)-2-Acetolactate <=> 3-Hydroxy-3-methyl-2-oxobutanoic acid (R05071, EC 1.1.1.86). Catalysed by ketol-acid reductoisomerase: ilvC (MDUV_24000).
(3) 3-Hydroxy-3-methyl-2-oxobutanoic acid => (R)-2,3-Dihydroxy-3-methylbutanoate. (R)-2,3-Dihydroxy-3-methylbutanoate + NADP+ <=> 3-Hydroxy-3-methyl-2-oxobutanoic acid + NADPH + H+ (R04440, EC 1.1.1.86). Catalysed by ketol-acid reductoisomerase: ilvC.
Alternative to steps 2-3: (S)-2-Acetolactate => (R)-2,3-Dihydroxy-3-methylbutanoate. (R)-2,3-Dihydroxy-3-methylbutanoate + NADP+ <=> (S)-2-Acetolactate + NADPH + H+ (R04439, EC 1.1.1.86). Catalysed by ketol-acid reductoisomerase: ilvC.
(4) (R)-2,3-Dihydroxy-3-methylbutanoate => 3-Methyl-2-oxobutanoic acid. (R)-2,3-Dihydroxy-3-methylbutanoate <=> 3-Methyl-2-oxobutanoic acid + H2O (R04441, EC 4.2.1.9). Catalysed by dihydroxy-acid dehydratase: ilvD_1 (MDUV_16170), ilvD_2 (MDUV_41250).
(5) 3-Methyl-2-oxobutanoic acid <=> L-Valine. L-Valine + 2-Oxoglutarate <=> 3-Methyl-2-oxobutanoic acid + L-Glutamate (R01214, EC 2.6.1.42). Catalysed by branched-chain amino acid aminotransferase: ilvE (MDUV_08580).
(6) New starting compound: 2-Oxobutanoate => (S)-2-Aceto-2-hydroxybutanoate. Pyruvate + 2-Oxobutanoate <=> (S)-2-Aceto-2-hydroxybutanoate + CO2 (R08648, EC 2.2.1.6). Catalysed by acetolactate synthase I/II/III large subunit: ilvB; acetolactate synthase I/III small subunit: ilvH.
(7) (S)-2-Aceto-2-hydroxybutanoate <=> (R)-3-Hydroxy-3-methyl-2-oxopentanoate (R05069, EC 1.1.1.86). Catalysed by ketol-acid reductoisomerase: ilvC.
(8) (R)-3-Hydroxy-3-methyl-2-oxopentanoate => (R)-2,3-Dihydroxy-3-methylpentanoate. (R)-2,3-Dihydroxy-3-methylpentanoate + NADP+ <=> (R)-3-Hydroxy-3-methyl-2-oxopentanoate + NADPH + H+ (R05068, EC 1.1.1.86). Catalysed by ketol-acid reductoisomerase: ilvC.
(9) (R)-2,3-Dihydroxy-3-methylpentanoate => (S)-3-Methyl-2-oxopentanoic acid. (R)-2,3-Dihydroxy-3-methylpentanoate <=> (S)-3-Methyl-2-oxopentanoic acid + H2O (R05070, EC 4.2.1.9). Catalysed by dihydroxy-acid dehydratase: ilvD_1, ilvD_2.
(10) (S)-3-Methyl-2-oxopentanoic acid <=> L-Isoleucine. L-Isoleucine + 2-Oxoglutarate <=> (S)-3-Methyl-2-oxopentanoic acid + L-Glutamate (R02199, EC 2.6.1.42). Catalysed by branched-chain amino acid aminotransferase: ilvE.

Reaction sequence 2:
(1) Oxaloacetate + Acetyl-CoA => Citrate. Citrate + CoA <=> Acetyl-CoA + H2O + Oxaloacetate (R00351, EC 2.3.3.1). Catalysed by citrate synthase: citA (MDUV_51630), gltA (MDUV_51660).
(2) Citrate => Isocitrate. Citrate <=> cis-Aconitate + H2O (R01325, EC 4.2.1.3). Catalysed by aconitate hydratase A / 2-methylisocitrate dehydratase: acnA (MDUV_16090). Then: Isocitrate <=> cis-Aconitate + H2O (R01900, EC 4.2.1.3). Catalysed by aconitate hydratase A / 2-methylisocitrate dehydratase: acnA. Alternatively: Citrate <=> Isocitrate (R01324, EC 4.2.1.3). Catalysed by aconitate hydratase A / 2-methylisocitrate dehydratase: acnA.
(3) Isocitrate => 2-Oxoglutarate. Isocitrate + NADP+ <=> Oxalosuccinate + NADPH + H+ (R01899, EC 1.1.1.42). Catalysed by isocitrate dehydrogenase: MDUV_13750. Then: Oxalosuccinate <=> 2-Oxoglutarate + CO2 (R00268, EC 1.1.1.42). Catalysed by isocitrate dehydrogenase: MDUV_13750. Alternatively: Isocitrate + NADP+ <=> 2-Oxoglutarate + CO2 + NADPH + H+ (R00267, EC 1.1.1.42). Catalysed by isocitrate dehydrogenase: MDUV_13750.

Reaction sequence 3:
(1) L-Glutamate => N-Acetyl-L-glutamate. Acetyl-CoA + L-Glutamate <=> CoA + N-Acetyl-L-glutamate (R00259, EC 2.3.1.1). Catalysed by glutamate N-acetyltransferase / amino-acid N-acetyltransferase: argJ (MDUV_14630).
(2) N-Acetyl-L-glutamate => N-Acetyl-L-glutamate 5-phosphate. ATP + N-Acetyl-L-glutamate <=> ADP + N-Acetyl-L-glutamate 5-phosphate (R02649, EC 2.7.2.8). Catalysed by acetylglutamate kinase: argB (MDUV_14620).
(3) N-Acetyl-L-glutamate 5-phosphate => N-Acetyl-L-glutamate 5-semialdehyde. N-Acetyl-L-glutamate 5-semialdehyde + Orthophosphate + NADP+ <=> N-Acetyl-L-glutamate 5-phosphate + NADPH + H+ (R03443, EC 1.2.1.38). Catalysed by N-acetyl-gamma-glutamyl-phosphate reductase: argC (MDUV_14640).
(4) N-Acetyl-L-glutamate 5-semialdehyde => N-Acetylornithine. N-Acetylornithine + 2-Oxoglutarate <=> N-Acetyl-L-glutamate 5-semialdehyde + L-Glutamate (R02283, EC 2.6.1.11). Catalysed by acetylornithine/N-succinyldiaminopimelate aminotransferase: argD (MDUV_14610).
(5) N-Acetylornithine => L-Ornithine. N-Acetylornithine + L-Glutamate <=> L-Ornithine + N-Acetyl-L-glutamate (R02282, EC 2.3.1.35). Catalysed by glutamate N-acetyltransferase / amino-acid N-acetyltransferase: argJ.

Reaction sequence 4:
(1) 3-Methyl-2-oxobutanoic acid + Acetyl-CoA => alpha-Isopropylmalate. alpha-Isopropylmalate + CoA <=> Acetyl-CoA + 3-Methyl-2-oxobutanoic acid + H2O (R01213, EC 2.3.3.13). Catalysed by 2-isopropylmalate synthase: leuA (MDUV_47290).
(2) alpha-Isopropylmalate => (2R,3S)-3-Isopropylmalate. alpha-Isopropylmalate <=> 2-Isopropylmaleate + H2O (R03968, EC 4.2.1.33). Catalysed by 3-isopropylmalate/(R)-2-methylmalate dehydratase large subunit: leuC (MDUV_23910); 3-isopropylmalate/(R)-2-methylmalate dehydratase small subunit: leuD (MDUV_23900). Then: (2R,3S)-3-Isopropylmalate <=> 2-Isopropylmaleate + H2O (R04001, EC 4.2.1.33). Catalysed by 3-isopropylmalate/(R)-2-methylmalate dehydratase large subunit: leuC; 3-isopropylmalate/(R)-2-methylmalate dehydratase small subunit: leuD.
(3) (2R,3S)-3-Isopropylmalate => 4-Methyl-2-oxopentanoate. (2R,3S)-3-Isopropylmalate + NAD+ <=> (2S)-2-Isopropyl-3-oxosuccinate + NADH + H+ (R04426, EC 1.1.1.85). Catalysed by 3-isopropylmalate dehydrogenase: leuB (MDUV_23970). Then: 4-Methyl-2-oxopentanoate + CO2 <=> (2S)-2-Isopropyl-3-oxosuccinate (R01652). Non-enzymatic.

Reaction sequence 5:
(1) L-Aspartate => 4-Phospho-L-aspartate. ATP + L-Aspartate <=> ADP + 4-Phospho-L-aspartate (R00480, EC 2.7.2.4). Catalysed by aspartate kinase: ask (MDUV_47350).
(2) 4-Phospho-L-aspartate => L-Aspartate 4-semialdehyde. L-Aspartate 4-semialdehyde + Orthophosphate + NADP+ <=> 4-Phospho-L-aspartate + NADPH + H+ (R02291, EC 1.2.1.11). Catalysed by aspartate-semialdehyde dehydrogenase: asd (MDUV_47360).
(3) L-Aspartate 4-semialdehyde => L-2,4-Diaminobutanoate. L-Glutamate + L-Aspartate 4-semialdehyde <=> 2-Oxoglutarate + L-2,4-Diaminobutanoate (R06977, EC 2.6.1.76). Catalysed by diaminobutyrate-2-oxoglutarate transaminase: ectB (MDUV_49210).
(4) L-2,4-Diaminobutanoate => N(gamma)-Acetyldiaminobutyrate. L-2,4-Diaminobutanoate + Acetyl-CoA <=> N(gamma)-Acetyldiaminobutyrate + CoA (R06978, EC 2.3.1.178). Catalysed by L-2,4-diaminobutyric acid acetyltransferase: ectA (MDUV_49200).
(5) N(gamma)-Acetyldiaminobutyrate => Ectoine. N(gamma)-Acetyldiaminobutyrate <=> H2O + Ectoine (R06979, EC 4.2.1.108). Catalysed by L-ectoine synthase: ectC (MDUV_49220).

Reaction sequence 6 (genes listed for only part of it):
(1) Pyruvate => (R)-2-Methylmalate. Reaction R07399.
(2) (R)-2-Methylmalate => 2-Methylmaleate. (R)-2-Methylmalate <=> 2-Methylmaleate + H2O (R03896, EC 4.2.1.35). Catalysed by 3-isopropylmalate/(R)-2-methylmalate dehydratase large subunit: leuC; 3-isopropylmalate/(R)-2-methylmalate dehydratase small subunit: leuD.
(3) 2-Methylmaleate => D-erythro-3-Methylmalate. 2-Methylmaleate + H2O <=> D-erythro-3-Methylmalate (R03898, EC 4.2.1.35). Catalysed by 3-isopropylmalate/(R)-2-methylmalate dehydratase large subunit: leuC; 3-isopropylmalate/(R)-2-methylmalate dehydratase small subunit: leuD.
(4) D-erythro-3-Methylmalate => 2-Oxobutanoate. 2-Oxobutanoate + CO2 + NADH + H+ <=> D-erythro-3-Methylmalate + NAD+ (R00994, EC 1.1.1.85). Catalysed by 3-isopropylmalate dehydrogenase: leuB.

Further reactions:
2-Oxoglutarate <=> L-Glutamate. L-Alanine + 2-Oxoglutarate <=> Pyruvate + L-Glutamate (R00258, EC 2.6.1.2). Catalysed by alanine-synthesizing transaminase: MDUV_39220.
2-Oxoglutarate => Succinyl-CoA. 2 Reduced ferredoxin + Succinyl-CoA + CO2 + 2 H+ <=> 2 Oxidized ferredoxin + 2-Oxoglutarate + CoA (R01197, EC 1.2.7.11, 1.2.7.3). Catalysed by 2-oxoglutarate/2-oxoacid ferredoxin oxidoreductase subunit beta: orB (MDUV_06330).
2-Oxoglutarate => Succinyl-CoA. 2-Oxoglutarate + CoA + NAD+ <=> Succinyl-CoA + CO2 + NADH + H+ (R08549, EC 1.2.1.105). Catalysed by dihydrolipoyl dehydrogenase: lpdA (MDUV_37680); multifunctional 2-oxoglutarate metabolism enzyme: kgd (MDUV_02410).
2-Oxoadipate => Glutaryl-CoA. 2-Oxoadipate + CoA + NAD+ <=> Glutaryl-CoA + CO2 + NADH + H+ (R01933, EC 1.2.1.-). Catalysed by dihydrolipoyl dehydrogenase: lpdA.
Pyruvate => Acetyl-CoA. Pyruvate + CoA + NAD+ <=> Acetyl-CoA + CO2 + NADH + H+ (R00209, EC 1.2.1.104). Catalysed by pyruvate dehydrogenase E1 component subunit beta: MDUV_33340; pyruvate dehydrogenase E1 component: aceE (MDUV_08180); dihydrolipoyl dehydrogenase: lpdA; pyruvate dehydrogenase E2 component (dihydrolipoyllysine-residue acetyltransferase): pdhB (MDUV_33330).
Pyruvate => Acetyl-CoA. 2 Reduced ferredoxin + Acetyl-CoA + CO2 + 2 H+ <=> 2 Oxidized ferredoxin + Pyruvate + CoA (R01196, EC 1.2.7.11). Catalysed by 2-oxoglutarate/2-oxoacid ferredoxin oxidoreductase subunit beta: orB.
3-Methyl-2-oxobutanoic acid => 2-Methylpropanoyl-CoA. 3-Methyl-2-oxobutanoic acid + CoA + NAD+ <=> 2-Methylpropanoyl-CoA + CO2 + NADH + H+ (R01210, EC 1.2.1.25). Catalysed by 2-oxoisovalerate dehydrogenase E1 component subunit alpha: MDUV_05750; 2-oxoisovalerate dehydrogenase E1 component subunit beta: MDUV_05760; dihydrolipoyl dehydrogenase: lpdA; 2-oxoisovalerate dehydrogenase E2 component (dihydrolipoyl transacylase): MDUV_05770; 2-oxoisovalerate dehydrogenase E1 component: bkdA (MDUV_29300).
2-Oxobutanoate <=> (S)-2-Aminobutanoate. (S)-2-Aminobutanoate + 2-Oxoglutarate <=> 2-Oxobutanoate + L-Glutamate (R10991, EC 2.6.1.42). Catalysed by branched-chain amino acid aminotransferase: ilvE.
(S)-3-Methyl-2-oxopentanoic acid => (S)-2-Methylbutanoyl-CoA. (S)-3-Methyl-2-oxopentanoic acid + CoA + NAD+ <=> (S)-2-Methylbutanoyl-CoA + CO2 + NADH + H+ (R03171, EC 1.2.1.25). Catalysed by 2-oxoisovalerate dehydrogenase E1 component subunit alpha: MDUV_05750; 2-oxoisovalerate dehydrogenase E1 component subunit beta: MDUV_05760; dihydrolipoyl dehydrogenase: lpdA; 2-oxoisovalerate dehydrogenase E2 component (dihydrolipoyl transacylase): MDUV_05770; 2-oxoisovalerate dehydrogenase E1 component: bkdA.
alpha-Isopropylmalate => (2R,3S)-3-Isopropylmalate. (2R,3S)-3-Isopropylmalate <=> alpha-Isopropylmalate (R10170, EC 4.2.1.33). Catalysed by 3-isopropylmalate/(R)-2-methylmalate dehydratase large subunit: leuC; 3-isopropylmalate/(R)-2-methylmalate dehydratase small subunit: leuD.
(2R,3S)-3-Isopropylmalate => 4-Methyl-2-oxopentanoate. (2R,3S)-3-Isopropylmalate + NAD+ <=> 4-Methyl-2-oxopentanoate + CO2 + NADH + H+ (R10052, EC 1.1.1.85). Catalysed by 3-isopropylmalate dehydrogenase: leuB.
4-Methyl-2-oxopentanoate <=> L-Leucine. L-Leucine + 2-Oxoglutarate <=> 4-Methyl-2-oxopentanoate + L-Glutamate (R01090, EC 2.6.1.42). Catalysed by branched-chain amino acid aminotransferase: ilvE.
4-Methyl-2-oxopentanoate => 3-Methylbutanoyl-CoA. 4-Methyl-2-oxopentanoate + CoA + NAD+ <=> 3-Methylbutanoyl-CoA + CO2 + NADH + H+ (R01651, EC 1.2.1.25). Catalysed by 2-oxoisovalerate dehydrogenase E1 component subunit alpha: MDUV_05750; 2-oxoisovalerate dehydrogenase E1 component subunit beta: MDUV_05760; dihydrolipoyl dehydrogenase: lpdA; 2-oxoisovalerate dehydrogenase E2 component (dihydrolipoyl transacylase): MDUV_05770; 2-oxoisovalerate dehydrogenase E1 component: bkdA.
2-(2'-Methylthio)ethylmalic acid <=> 3-(2'-Methylthio)ethylmalic acid (R08620, EC 4.2.1.170). Catalysed by 3-isopropylmalate/(R)-2-methylmalate dehydratase large subunit: leuC.
Links 2-Oxo-5-methylthiopentanoic acid and Homomethionine. 2-Oxo-5-methylthiopentanoic acid + L-Amino acid <=> Homomethionine + 2-Oxo acid (R08622, EC 2.6.1.-). Catalysed by branched-chain amino acid aminotransferase: ilvE.
2-(3'-Methylthio)propylmalic acid <=> 3-(3'-Methylthio)propylmalic acid (R08624, EC 4.2.1.170). Catalysed by 3-isopropylmalate/(R)-2-methylmalate dehydratase large subunit: leuC.
Links 2-Oxo-6-methylthiohexanoic acid and Dihomomethionine. 2-Oxo-6-methylthiohexanoic acid + L-Amino acid <=> Dihomomethionine + 2-Oxo acid (R08626, EC 2.6.1.-). Catalysed by branched-chain amino acid aminotransferase: ilvE.
2-(4'-Methylthio)butylmalic acid <=> 3-(4'-Methylthio)butylmalic acid (R08628, EC 4.2.1.170). Catalysed by 3-isopropylmalate/(R)-2-methylmalate dehydratase large subunit: leuC.
2-(5'-Methylthio)pentylmalic acid <=> 3-(5'-Methylthio)pentylmalic acid (R08634, EC 4.2.1.170). Catalysed by 3-isopropylmalate/(R)-2-methylmalate dehydratase large subunit: leuC.
2-(6'-Methylthio)hexylmalic acid <=> 3-(6'-Methylthio)hexylmalic acid (R08641, EC 4.2.1.170). Catalysed by 3-isopropylmalate/(R)-2-methylmalate dehydratase large subunit: leuC.
2-(7'-Methylthio)heptylmalic acid <=> 3-(7'-Methylthio)heptylmalic acid (R08645, EC 4.2.1.170). Catalysed by 3-isopropylmalate/(R)-2-methylmalate dehydratase large subunit: leuC.

The pathway described above: 2-Oxocarboxylic acid metabolism - Mycolicibacterium duvalii
KEGG pathway mdu01210
Class: Pathway map

2-Oxocarboxylic acids, also called 2-oxo acids and alpha-keto acids, are the most elementary set of metabolites that includes pyruvate (2-oxopropanoate), 2-oxobutanoate, oxaloacetate (2-oxosuccinate) and 2-oxoglutarate. This diagram illustrates the architecture of chain extension and modification reaction modules for 2-oxocarboxylic acids. The chain extension module RM001 is a tricarboxylic pathway where acetyl-CoA derived carbon is used to extend the chain length by one. The chain modification modules RM002 (including RM032) and RM033, together with a reductive amination step (RC00006 or RC00036), generate basic and branched-chain amino acids, respectively. The modification module RM030 is used in the biosynthesis of glucosinolates, a class of plant secondary metabolites, for conversion to oxime followed by addition of thio-glucose moiety. Furthermore, the chain extension from 2-oxoadipate to 2-oxosuberate is followed by coenzyme B biosynthesis in methonogenic archaea.

Modules complete in this genome:
Valine/isoleucine biosynthesis, pyruvate => valine / 2-oxobutanoate => isoleucine (M00019)
Ornithine biosynthesis, glutamate => ornithine (M00028)
Ectoine biosynthesis, aspartate => ectoine (M00033)
Citrate cycle, first carbon oxidation, oxaloacetate => 2-oxoglutarate (M00010)
Citrate cycle, second carbon oxidation, 2-oxoglutarate => oxaloacetate (M00011)
Leucine biosynthesis, 2-oxoisovalerate => 2-oxoisocaproate (M00432)
Pyruvate oxidation, pyruvate => acetyl-CoA (M00307)

Related pathways:
Citrate cycle (TCA cycle); Arginine biosynthesis; Alanine, aspartate and glutamate metabolism; Glycine, serine and threonine metabolism; Cysteine and methionine metabolism; Valine, leucine and isoleucine biosynthesis; Lysine biosynthesis; Lysine degradation; Pyruvate metabolism; Propanoate metabolism; Methane metabolism
